# Cardiolipin Biosynthesis CL(15:1(9Z)/15:1(11Z)/18:0/24:1(11Z)) (SMP0011320, PW012178)

Organism: Saccharomyces cerevisiae
Category: Metabolite Pathway / Metabolic

## Description
The biosynthesis of cardiolipin (CL) begins in the endoplasmic reticulum. Glycerone phosphate interacts with an NADPH resulting in the release of NADP and glycerol 3-phosphate. Glycerol 3-phosphate reacts with glycerol-3-phosphate O-acyltransferase resulting in the release of 1-acyl-sn-glycerol 3-phosphate (lysophosphatidic acid or LysoPA). The resulting compound reacts with an acyl-CoA via lysophosphatidate acyltransferase, resulting in the release of a phosphatidic acid (PA or 1,2-diacyl-sn-glycerol 3-phosphate). Phosphatidic acid is transported to the mitochondrial outer membrane. Once in, it gets transported into the mitochondrial inner membrane. The phosphatidic acid reacts with cytidine triphosphate through a phosphatidate cytidyltransferase resulting in the release of a CDP-diacylglycerol (CDP-DG). The resulting compound reacts with a glycerol 3-phosphate through a CDP-diacylglycerol-glycerol-3-phosphate 3-phosphatidyltransferase resulting in the release of cytidine monophosphate and phosphatidylglycerophosphate (PGP). PGP reacts with phosphatidylglycerophosphatase GEP4 resulting in the release of phosphatidylglycerol (PG). PG reacts with a CDP-DG through a cardiolipin synthase resulting in the release of CL and cytidine monophosphate. Cardiolipin remodelling begins with the removal of an acyl chain to form 1-monolysocardiolipin (1-MLCL) via the lipase Cld1p. This is followed by the enzyme Taz1p transferring an acyl chain from a phospholipid (e.g. phosphatidylcholine) to reform cardiolipin.

## Proteins
Glycerol-3-phosphate O-acyltransferase 2 (GPT2, P36148); Glycerol-3-phosphate O-acyltransferase 1 (SCT1, P32784); acyl-CoA:lyso-phospholipid acyltransferase (ALE1, Q08548); Probable 1-acyl-sn-glycerol-3-phosphate acyltransferase (SLC1, P33333); Lipase 4 (TGL4, P36165); Lysophosphatidic acid:oleoyl-CoA acyltransferase 1 (LOA1, Q06508); Lipase 5 (TGL5, Q12043); CDP-diacylglycerol--glycerol-3-phosphate 3-phosphatidyltransferase (PGS1, P25578); Phosphatidate cytidylyltransferase, mitochondrial (TAM41, P53230); Phosphatidylglycerophosphatase GEP4, mitochondrial (GEP4, P38812); Protein UPS1, mitochondrial (UPS1, Q05776); Mitochondrial distribution and morphology protein 34 (MDM34, P53083); Phosphatidate cytidylyltransferase (CDS1, P38221); Mitochondrial distribution and morphology protein 35 (MDM35, O60200); Maintenance of mitochondrial morphology protein 1 (MMM1, P41800); Mitochondrial distribution and morphology protein 10 (MDM10, P18409); Mitochondrial distribution and morphology protein 12 (MDM12, Q92328); Cardiolipin synthase (CMP-forming) (CRD1, Q07560); lipase Cldp1 (CENPK1137D_3078, N1P9W4); transacylase Taz1p (CENPK1137D_1833, N1NWI7)

## Metabolites
(2E)-Hexadecenoyl-CoA; 1-MLCL(0:0/16:0/16:0/16:0); 1-palmitoylglycerol 3-phosphate; 2-MLCL(16:0/16:0/16:0/0:0); CDP-DG(15:1(9Z)/15:1(11Z)); CDP-DG(18:0/24:1(11Z)); CL(15:1(9Z)/15:1(11Z)/18:0/24:1(11Z)); Coenzyme A; Cytidine monophosphate; Cytidine triphosphate; Glycerol 3-phosphate; Glycerone phosphate; Hydrogen Ion; NADP; NADPH; PA(15:1(9Z)/15:1(11Z)); PG(15:1(9Z)/15:1(11Z)); PGP(15:1(9Z)/15:1(11Z)); Palmityl-CoA; Phosphate; Pyrophosphate; Water

## Reactions and transport
1. Hydrogen Ion + Glycerone phosphate + NADPH => NADP + Glycerol 3-phosphate
2. (2E)-Hexadecenoyl-CoA + Glycerol 3-phosphate => Coenzyme A + 1-palmitoylglycerol 3-phosphate; enzyme: Glycerol-3-phosphate O-acyltransferase (GPT2, SCT1)
3. Palmityl-CoA + 1-palmitoylglycerol 3-phosphate => Coenzyme A + PA(15:1(9Z)/15:1(11Z)); enzyme: oleoyl-CoA: lysophosphatidate acyltransferase (LOA1, ALE1, TGL4, SLC1, TGL5)
4. Transport: PA(15:1(9Z)/15:1(11Z)) [Mitochondrial Outer Membrane] => PA(15:1(9Z)/15:1(11Z)) [Inner Membrane]; transporter: Ups1/Mdm35p heterodimer (UPS1, MDM35)
5. Transport: PA(15:1(9Z)/15:1(11Z)) [Endoplasmic Reticulum] => PA(15:1(9Z)/15:1(11Z)) [Mitochondrial Outer Membrane]; transporter: ERMES COMPLEX (MMM1, MDM12, MDM10, MDM34)
6. PA(15:1(9Z)/15:1(11Z)) + Cytidine triphosphate + Hydrogen Ion => CDP-DG(15:1(9Z)/15:1(11Z)) + Pyrophosphate; enzyme: Phosphatidate cytidylyltransferase (CDS1, TAM41); EC 2.7.7.41
7. CDP-DG(15:1(9Z)/15:1(11Z)) + Glycerol 3-phosphate => Cytidine monophosphate + Hydrogen Ion + PGP(15:1(9Z)/15:1(11Z)); enzyme: CDP-diacylglycerol--glycerol-3-phosphate 3-phosphatidyltransferase (PGS1); EC 2.7.8.5
8. Water + PGP(15:1(9Z)/15:1(11Z)) => PG(15:1(9Z)/15:1(11Z)) + Phosphate; enzyme: Phosphatidylglycerophosphatase GEP4, mitochondrial (GEP4); EC 3.1.3.27
9. PG(15:1(9Z)/15:1(11Z)) + CDP-DG(18:0/24:1(11Z)) => Cytidine monophosphate + CL(15:1(9Z)/15:1(11Z)/18:0/24:1(11Z)) + Hydrogen Ion; enzyme: Cardiolipin synthase (CMP-forming) (CRD1); EC 2.7.8.41
10. CL(15:1(9Z)/15:1(11Z)/18:0/24:1(11Z)) => CL(15:1(9Z)/15:1(11Z)/18:0/24:1(11Z)) (the change is not specified)
11. CL(15:1(9Z)/15:1(11Z)/18:0/24:1(11Z)) => 1-MLCL(0:0/16:0/16:0/16:0); enzyme: lipase Cldp1 (CENPK1137D_3078)
12. 1-MLCL(0:0/16:0/16:0/16:0) => 2-MLCL(16:0/16:0/16:0/0:0)
13. 2-MLCL(16:0/16:0/16:0/0:0) => 2-MLCL(16:0/16:0/16:0/0:0) (the change is not specified)
14. 2-MLCL(16:0/16:0/16:0/0:0) => CL(15:1(9Z)/15:1(11Z)/18:0/24:1(11Z)); enzyme: transacylase Taz1p (CENPK1137D_1833)

## References
PMID 8196651, PMID 7961476, PMID 15210723, PMID 7476212, PMID 8789261, PMID 9169874, PMID 11544256, PMID 8196765, PMID 24374639, PMID 7608137, PMID 1332308, PMID 8972579, PMID 8203164